AGORA2 Salmonella enterica subsp enterica serovar Newport str CVM 37978: Cholesterol metabolism
Organism: Salmonella enterica subsp enterica serovar Newport str CVM 37978
5 reactions and 6 genes.

1. Dimethylallyltranstransferase, EC 2.5.1.1
   Dimethylallyl diphosphate + Isopentenyl diphosphate -> Geranyl diphosphate + Diphosphate  (cytosol)
   Genes: unknown gene and (SEEN978_RS30735 or WP_000348076.1) and unknown gene and (SEEN978_RS42870 or WP_001047354.1)
   Rhea 22411; KEGG R01658; MetaNetX MNXR97512

2. Geranyltranstransferase, EC 2.5.1.10
   Geranyl diphosphate + Isopentenyl diphosphate -> Farnesyl diphosphate + Diphosphate  (cytosol)
   Genes: (unknown gene and (SEEN978_RS30735 or WP_000348076.1) and unknown gene and (SEEN978_RS42870 or WP_001047354.1)) or (SEEN978_RS30735 or WP_000348076.1)
   Rhea 19364; KEGG R02003; MetaNetX MNXR99634

3. Farnesyltranstransferase, EC 2.5.1.29
   Farnesyl diphosphate + Isopentenyl diphosphate -> 2-trans,6-trans,10-trans-geranylgeranyl diphosphate(3-) + Diphosphate  (cytosol)
   Genes: SEEN978_RS42870 or WP_001047354.1
   MetaNetX MNXR55435

4. Farnesyltranstransferase (Trans, Trans, Cis-Geranylgeranyl Diphosphate-Generating), EC 2.5.1.-
   Farnesyl diphosphate + Isopentenyl diphosphate -> Diphosphate + trans,trans,cis-Geranylgeranyl diphosphate  (cytosol)
   Genes: SEEN978_RS32070
   MetaNetX MNXR99666

5. Squalene epoxidase (nad[c])
   H+ + NADH + O2 + squalene -> (S)-2,3-epoxysqualene + H2O + NAD+  (cytosol)
   Genes: WP_000007292.1
   MetaNetX MNXR4898